# Cardiolipin Biosynthesis CL(18:0/20:4(5Z,8Z,11Z,14Z)/18:1(9Z)/18:0) (SMP0028255, PW029132)

Organism: Homo sapiens
Category: Metabolite Pathway / Metabolic

## Summary
Cardiolipin (CL) is an important component of the inner mitochondrial membrane where it constitutes about 20% of the total lipid composition. It is essential for the optimal function of numerous enzymes that are involved in mitochondrial energy metabolism. (Wikipedia) Cardiolipin biosynthesis occurs mainly in the mitochondria, but there also exists an alternative synthesis route for CDP-diacylglycerol that takes place in the endoplasmic reticulum. This second route may supplement this pathway. All membrane-localized enzymes are coloured dark green in the image. First, dihydroxyacetone phosphate (or glycerone phosphate) from glycolysis is used by the cytosolic enzyme glycerol-3-phosphate dehydrogenase [NAD(+)] to synthesize sn-glycerol 3-phosphate. Second, the mitochondrial outer membrane enzyme glycerol-3-phosphate acyltransferase esterifies an acyl-group to the sn-1 position of sn-glycerol 3-phosphate to form 1-acyl-sn-glycerol 3-phosphate (lysophosphatidic acid or LPA). Third, the enzyme 1-acyl-sn-glycerol-3-phosphate acyltransferase converts LPA into phosphatidic acid (PA or 1,2-diacyl-sn-glycerol 3-phosphate) by esterifying an acyl-group to the sn-2 position of the glycerol backbone. PA is then transferred to the inner mitochondrial membrane to continue cardiolipin synthesis. Fourth, magnesium-dependent phosphatidate cytidylyltransferase catalyzes the conversion of PA into CDP-diacylglycerol. Fifth, CDP-diacylglycerol--glycerol-3-phosphate 3-phosphatidyltransferase synthesizes phosphatidylglycerophosphate (PGP). Sixth, phosphatidylglycerophosphatase and protein-tyrosine phosphatase dephosphorylates PGP to form phosphatidylglycerol (PG). Last, cardiolipin synthase catalyzes the synthesis of cardiolipin by transferring a phosphatidyl group from a second CDP-diacylglycerol to PG. It requires a divalent metal cation cofactor.

## Proteins
Phosphatidate cytidylyltransferase 2 (CDS2, O95674); Cardiolipin synthase (CRLS1, Q9UJA2); CDP-diacylglycerol--glycerol-3-phosphate 3-phosphatidyltransferase, mitochondrial (PGS1, Q32NB8); Glycerol-3-phosphate acyltransferase 1, mitochondrial (GPAM, Q9HCL2); Glycerol-3-phosphate dehydrogenase [NAD(+)], cytoplasmic (GPD1, P21695); Phosphatidylglycerophosphatase and protein-tyrosine phosphatase 1 (PTPMT1, Q8WUK0); 1-acyl-sn-glycerol-3-phosphate acyltransferase epsilon (AGPAT5, Q9NUQ2)

## Metabolites
Arachidonyl-CoA; CDP-DG(18:0/20:4(5Z,8Z,11Z,14Z)); CDP-DG(18:1(9Z)/18:0); CL(18:0/20:4(5Z,8Z,11Z,14Z)/18:1(9Z)/18:0); Coenzyme A; Cytidine monophosphate; Cytidine triphosphate; Dihydroxyacetone phosphate; Glycerol 3-phosphate; Hydrogen Ion; LPA(18:0/0:0); NAD; NADH; PA(18:0/20:4(5Z,8Z,11Z,14Z)); PG(18:0/20:4(5Z,8Z,11Z,14Z)); PGP(18:0/20:4(5Z,8Z,11Z,14Z)); Phosphate; Pyrophosphate; Stearoyl-CoA; Water

## Reactions
1. NADH + Dihydroxyacetone phosphate + Hydrogen Ion => NAD + Glycerol 3-phosphate; catalysed by Glycerol-3-phosphate dehydrogenase [NAD(+)], cytoplasmic (GPD1)
2. Stearoyl-CoA + Glycerol 3-phosphate => Coenzyme A + LPA(18:0/0:0); catalysed by Glycerol-3-phosphate acyltransferase 1, mitochondrial (GPAM)
3. LPA(18:0/0:0) + Arachidonyl-CoA => Coenzyme A + PA(18:0/20:4(5Z,8Z,11Z,14Z)); catalysed by 1-acyl-sn-glycerol-3-phosphate acyltransferase epsilon (AGPAT5)
4. Cytidine triphosphate + PA(18:0/20:4(5Z,8Z,11Z,14Z)) => CDP-DG(18:0/20:4(5Z,8Z,11Z,14Z)) + Pyrophosphate; catalysed by Phosphatidate cytidylyltransferase 2 (CDS2); EC 2.7.7.41
5. CDP-DG(18:0/20:4(5Z,8Z,11Z,14Z)) + Glycerol 3-phosphate => PGP(18:0/20:4(5Z,8Z,11Z,14Z)) + Cytidine monophosphate; catalysed by CDP-diacylglycerol--glycerol-3-phosphate 3-phosphatidyltransferase, mitochondrial (PGS1); EC 2.7.8.5
6. PGP(18:0/20:4(5Z,8Z,11Z,14Z)) + Water => PG(18:0/20:4(5Z,8Z,11Z,14Z)) + Phosphate; catalysed by Phosphatidylglycerophosphatase and protein-tyrosine phosphatase 1 (PTPMT1)
7. CDP-DG(18:1(9Z)/18:0) + PG(18:0/20:4(5Z,8Z,11Z,14Z)) => Cytidine monophosphate + CL(18:0/20:4(5Z,8Z,11Z,14Z)/18:1(9Z)/18:0); catalysed by Cardiolipin synthase (CRLS1)

## Linked pathways
Glycolysis via Dihydroxyacetone phosphate

## References
PMID 16678169, PMID 21173190, PMID 22409430, PMID 18238778, PMID 16460752, PMID 24549054, PMID 7772607, PMID 14702039, PMID 17974005